Biotin metabolism in Staphylococcus hominis
Subsystem of 1290.0 (lanl/friendlyNets), a genome-scale metabolic model of Staphylococcus hominis. It holds 5 reactions and 1 gene.
The model file names no subsystems; reactions are grouped by the subsystem or pathway that their identifiers have in BiGG, VMH, KEGG or MetaCyc, so a group may be only a fragment of its pathway.

1. Biotin:CoA ligase (AMP-forming) (rxn00792_c0), EC 6.2.1.11, 6.3.4.10, 6.3.4.11
   BIOT + ATP => PPi + Biotinyl-5-AMP  (cytosol)
   Genes: QKW67207.1

2. Biotinyl-5'-AMP:apo-[carboxylase] ligase (AMP-forming) (rxn06864_c0), EC 6.3.4.10, 6.3.4.11, 6.3.4.15
   Biotinyl-5-AMP + Apo-[carboxylase] <=> AMP + H+ + Holo-[carboxylase]  (cytosol)
   Genes: QKW67207.1

3. pimelyl-[acyl-carrier protein] methyl ester hydrolase (rxn16573_c0), EC 3.1.1.85
   H2O + O-[S-(6-methoxycarbonylhexanoyl)pantetheine-4'-phosphoryl]-L-serine(1-) residue => 7-Hydroxy-7-oxoheptanoyl-[acyl-carrier protein] + Methanol  (cytosol)

4. RXN-11484 (rxn21864_c0), EC 2.3.1.47
   L-Alanine + H+ + 7-Hydroxy-7-oxoheptanoyl-[acyl-carrier protein] => CO2 + 8-Amino-7-oxononanoate + ACP  (cytosol)

5. S-Adenosyl-L-methionine:8-amino-7-oxononanoate aminotransferase (rxn02312_c0), EC 2.6.1.62
   8-Amino-7-oxononanoate + S-Adenosyl-L-methionine => 7-8-Diaminononanoate + S-Adenosyl-4-methylthio-2-oxobutanoate  (cytosol)